AGORA2 Escherichia coli J53: Urea cycle
Organism: Escherichia coli J53
8 reactions and 19 genes.

1. N-acetylglutamate synthase (ACGS), EC 2.3.1.1
   Acetyl-CoA + L-glutamate → N-acetyl-L-glutamate(2-) + CoA + H+  (cytosol)
   Genes: 1144303.3.973_1.peg

2. Acetylornithine deacetylase, reversible (ACODAr), EC 3.5.1.14, 3.5.1.16
   N(2)-acetyl-L-ornithine + H2O ⇌ Acetate + Ornithine  (cytosol)
   Genes: 1144303.3.1134.peg or 1144303.3.2060_10.peg or 1144303.3.2523.peg or 1144303.3.420.peg

3. Glycine Amidinotransferase, Cytosolic (GLYAMDTRc), EC 2.1.4.1
   L-arginine + Glycine ⇌ guanidinoacetic acid + Ornithine  (cytosol)
   Genes: OQE_RS00890 or OQE_RS14575 or OQE_RS04145 or OQE_RS06940

4. ornithine carbamoyltransferase (OCBT), EC 2.1.3.3
   Carbamoyl phosphate + Ornithine ⇌ L-citrulline + H+ + phosphate  (cytosol)
   Genes: 1144303.3.3871_21.peg or 1144303.3.4029_21.peg

5. Ornithine Decarboxylase (ORNDC), EC 4.1.1.17
   H+ + Ornithine → CO2 + Putrescine  (cytosol)
   Genes: (OQE_RS16865 or WP_000040195.1 or WP_001326492.1 or OQE_RS06135) or (OQE_RS16285 or WP_001120711.1)

6. Spermidine Synthase (SPMS), EC 2.5.1.16
   S-Adenosylmethioninamine + Putrescine → 5-Methylthioadenosine + H+ + Spermidine  (cytosol)
   Genes: OQE_RS03630

7. N-acetyl-g-glutamyl-phosphate reductase (AGPR), EC 1.2.1.38
   2-acetamido-5-oxopentanoate + NADP+ + phosphate ⇌ N-acetyl-L-gamma-glutamyl phosphate(3-) + H+ + NADPH  (cytosol)
   Genes: 1144303.3.4330.peg

8. L-Glutamate 5-Semialdehyde Dehydratase (Spontaneous) (G5SADs)
   L-Glutamate 5-semialdehyde → 1-Pyrroline-5-carboxylate + H2O + H+  (cytosol)